A KEGG organism pathway
Organism: Bdellovibrio sp. KM01 (Prokaryotes > Bacteria > Bdellovibrionota > Bdellovibrio)
Derived from the reference map by orthology, which does not show that the pathway is active here.

Reaction sequence 1:
(1) D-Fructose 6-phosphate => D-Glucosamine 6-phosphate. L-Glutamine + D-Fructose 6-phosphate <=> L-Glutamate + D-Glucosamine 6-phosphate (R00768, EC 2.6.1.16). Catalysed by glutamine---fructose-6-phosphate transaminase (isomerizing): glmS (HW988_16860).
(2) D-Glucosamine 6-phosphate <=> alpha-D-Glucosamine 1-phosphate. alpha-D-Glucosamine 1-phosphate <=> D-Glucosamine 6-phosphate (R02060, EC 5.4.2.10). Catalysed by phosphoglucosamine mutase: HW988_09995.
(3) alpha-D-Glucosamine 1-phosphate => N-Acetyl-alpha-D-glucosamine 1-phosphate. Acetyl-CoA + alpha-D-Glucosamine 1-phosphate <=> CoA + N-Acetyl-alpha-D-glucosamine 1-phosphate (R05332, EC 2.3.1.157). Catalysed by bifunctional UDP-N-acetylglucosamine pyrophosphorylase / glucosamine-1-phosphate N-acetyltransferase: glmU (HW988_16865).
(4) N-Acetyl-alpha-D-glucosamine 1-phosphate => UDP-N-acetyl-alpha-D-glucosamine. UTP + N-Acetyl-alpha-D-glucosamine 1-phosphate <=> Diphosphate + UDP-N-acetyl-alpha-D-glucosamine (R00416, EC 2.7.7.23). Catalysed by bifunctional UDP-N-acetylglucosamine pyrophosphorylase / glucosamine-1-phosphate N-acetyltransferase: glmU.
(5) UDP-N-acetyl-alpha-D-glucosamine => UDP-N-acetyl-3-(1-carboxyvinyl)-D-glucosamine. Phosphoenolpyruvate + UDP-N-acetyl-alpha-D-glucosamine <=> UDP-N-acetyl-3-(1-carboxyvinyl)-D-glucosamine + Orthophosphate (R00660, EC 2.5.1.7). Catalysed by UDP-N-acetylglucosamine 1-carboxyvinyltransferase: murA (HW988_00325).
(6) UDP-N-acetyl-3-(1-carboxyvinyl)-D-glucosamine => UDP-N-acetylmuramate. UDP-N-acetylmuramate + NAD+ <=> UDP-N-acetyl-3-(1-carboxyvinyl)-D-glucosamine + NADH + H+ (R03191, EC 1.3.1.98). Catalysed by UDP-N-acetylmuramate dehydrogenase: murB (HW988_03110). Alternatively: UDP-N-acetylmuramate + NADP+ <=> UDP-N-acetyl-3-(1-carboxyvinyl)-D-glucosamine + NADPH + H+ (R03192, EC 1.3.1.98). Catalysed by UDP-N-acetylmuramate dehydrogenase: murB.

Reaction sequence 2 (genes listed for only part of it):
(1) alpha-D-Glucose => alpha-D-Glucose 6-phosphate. Reaction R01786 or R02189. No gene is listed for this step.
(2) alpha-D-Glucose 6-phosphate <=> D-Glucose 1-phosphate. D-Glucose 1-phosphate <=> alpha-D-Glucose 6-phosphate (R00959, EC 5.4.2.2). Catalysed by phosphomannomutase / phosphoglucomutase: HW988_00060.
(3) D-Glucose 1-phosphate <=> UDP-glucose. UTP + D-Glucose 1-phosphate <=> Diphosphate + UDP-glucose (R00289, EC 2.7.7.9). Catalysed by UTP--glucose-1-phosphate uridylyltransferase: galU (HW988_18440).

Reaction sequence 3 (genes listed for only part of it):
(1) D-Mannose => D-Mannose 6-phosphate. Reaction R01326. No gene is listed for this step.
(2) D-Mannose 6-phosphate <=> D-Mannose 1-phosphate (R01818, EC 5.4.2.8). Catalysed by phosphomannomutase: HW988_08725; phosphomannomutase / phosphoglucomutase: HW988_00060.
(3) D-Mannose 1-phosphate <=> GDP-mannose. GTP + D-Mannose 1-phosphate <=> Diphosphate + GDP-mannose (R00885, EC 2.7.7.13). Catalysed by mannose-1-phosphate guanylyltransferase: HW988_18390.

Further reactions:
  N-Acetylmuramate => N-Acetylmuramic acid alpha-1-phosphate. N-Acetylmuramate + ATP <=> N-Acetylmuramic acid alpha-1-phosphate + ADP (R11024, EC 2.7.1.221). Catalysed by N-acetylmuramate 1-kinase: HW988_18385.
  UDP-N-acetyl-alpha-D-glucosamine <=> UDP-N-acetyl-D-mannosamine (R00420, EC 5.1.3.14). Catalysed by UDP-N-acetylglucosamine 2-epimerase (non-hydrolysing): wecB (HW988_08685), wecB (HW988_17820).
  N-Acetyl-D-glucosamine => N-Acetyl-alpha-D-glucosamine 1-phosphate. N-Acetyl-D-glucosamine + ATP <=> N-Acetyl-alpha-D-glucosamine 1-phosphate + ADP (R08968, EC 2.7.1.162, 2.7.1.-). Catalysed by N-acetylmuramate 1-kinase: HW988_18385.
  Chitobiose => N-Acetyl-D-glucosamine. Chitobiose + H2O <=> 2 N-Acetyl-D-glucosamine (R00022, EC 3.2.1.52). Catalysed by beta-N-acetylhexosaminidase: nagZ (HW988_18415), HW988_18955.
  alpha-D-Glucose 6-phosphate <=> beta-D-Fructose 6-phosphate (R02740, EC 5.3.1.9). Catalysed by glucose-6-phosphate isomerase: HW988_15690.
  alpha-D-Glucose 6-phosphate <=> D-Fructose 6-phosphate (R13199, EC 5.3.1.9). Catalysed by glucose-6-phosphate isomerase: HW988_15690.
  GDP-L-fucose <=> GDP-4-dehydro-6-deoxy-D-mannose. GDP-L-fucose + NADP+ <=> GDP-4-dehydro-6-deoxy-D-mannose + NADPH + H+ (R05692, EC 1.1.1.271). Catalysed by GDP-L-fucose synthase: HW988_18070.

Other genes on the map:
  HW988_04335: aminotransferase class I/II-fold pyridoxal phosphate-dependent enzyme [K13017; EC 2.6.1.98]
  HW988_08510: NAD-dependent epimerase/dehydratase family protein [K01709; EC 4.2.1.45]

This pathway is Amino sugar and nucleotide sugar metabolism - Bdellovibrio sp. KM01.
KEGG pathway bdk00520
Class: Metabolism > Glycan biosynthesis and metabolism

Modules complete in this genome:
  UDP-GlcNAc biosynthesis, prokaryotes, Fru-6P => UDP-GlcNAc (M00909)
  UDP-MurNAc biosynthesis, Fru-6P => UDP-MurNAc (M00995)
